One subsystem of Peptoniphilus_6 (cgj-tang/MAMBO_MCMC_run), a genome-scale metabolic model of an organism or community that the file does not name: 47 reactions and 33 genes.
The model file names no subsystems; reactions are grouped by the subsystem or pathway that their identifiers have in BiGG, VMH, KEGG or MetaCyc, so a group may be only a fragment of its pathway.

1. GTP:cytidine 5'-phosphotransferase, EC 2.7.1.-, 2.7.1.48
   GTP + Cytidine <-> GDP + CMP  (cytosol_0)
   Genes: kb|g.3379.peg.1312

2. 2',3'-Cyclic CMP 3'-nucleotidohydrolase, EC 3.1.4.16
   H2O + 2',3'-Cyclic CMP -> 3'-CMP  (cytosol_0)
   Genes: (kb|g.3379.peg.24) or (kb|g.3379.peg.825)

3. Cytidine:orthophosphate alpha-D-ribosyltransferase, EC 2.4.2.2
   Phosphate + H+ + Cytidine <-> Cytosine + Ribose 1-phosphate  (cytosol_0)
   Genes: kb|g.3379.peg.165

4. Uridine:orthophosphate ribosyltransferase, EC 2.4.2.2, 2.4.2.3
   Phosphate + H+ + Uridine <-> Uracil + Ribose 1-phosphate  (cytosol_0)
   Genes: kb|g.3379.peg.165

5. Uracil hydro-lyase (adding D-ribose 5-phosphate), EC 3.2.-.-, 4.2.1.70
   Uracil + ribose-5-phosphate -> H2O + Pseudouridine 5'-phosphate  (cytosol_0)
   Genes: ((kb|g.3379.peg.91) and (kb|g.3379.peg.79)) or unknown genes and ((kb|g.3379.peg.9) or (kb|g.3379.peg.690)) and (kb|g.3379.peg.371) and (kb|g.3379.peg.183))

6. deoxyuridine:orthophosphate 2-deoxy-D-ribosyltransferase, EC 2.4.2.1, 2.4.2.23, 2.4.2.3
   Phosphate + H+ + Deoxyuridine <-> Uracil + deoxyribose-1-phosphate  (cytosol_0)
   Genes: (kb|g.3379.peg.165) or (kb|g.3379.peg.120)

7. ATP:thymidine 5'-phosphotransferase, EC 2.7.1.21
   ATP + Thymidine <-> ADP + dTMP  (cytosol_0)
   Genes: kb|g.3379.peg.50

8. ATP:dTMP phosphotransferase, EC 2.7.4.12, 2.7.4.13, 2.7.4.9
   ATP + dTMP <-> ADP + dTDP  (cytosol_0)
   Genes: kb|g.3379.peg.1167

9. dTTP:uridine 5'-phosphotransferase, EC 2.7.1.48
   Uridine + TTP <-> UMP + dTDP  (cytosol_0)
   Genes: kb|g.3379.peg.1312

10. dCTP:uridine 5'-phosphotransferase, EC 2.7.1.48
   Uridine + dCTP <-> UMP + dCDP  (cytosol_0)
   Genes: kb|g.3379.peg.1312

11. dGTP:uridine 5'-phosphotransferase, EC 2.7.1.48
   dGTP + Uridine <-> UMP + dGDP  (cytosol_0)
   Genes: kb|g.3379.peg.1312

12. ITP:uridine 5'-phosphotransferase, EC 2.7.1.48
   ITP + Uridine <-> IDP + UMP  (cytosol_0)
   Genes: kb|g.3379.peg.1312

13. ITP:cytidine 5'-phosphotransferase, EC 2.7.1.48
   ITP + Cytidine <-> CMP + IDP  (cytosol_0)
   Genes: kb|g.3379.peg.1337

14. UTP:uridine 5'-phosphotransferase, EC 2.7.1.48
   UTP + Uridine <-> UDP + UMP  (cytosol_0)
   Genes: kb|g.3379.peg.1312

15. dUTP:uridine 5'-phosphotransferase, EC 2.7.1.48
   Uridine + dUTP <-> UMP + dUDP  (cytosol_0)
   Genes: kb|g.3379.peg.1312

16. dATP:uridine 5'-phosphotransferase, EC 2.7.1.48
   dATP + Uridine <-> UMP + dADP  (cytosol_0)
   Genes: kb|g.3379.peg.1312

17. ATP:nucleoside-phosphate phosphotransferase, EC 2.7.4.14, 2.7.4.22, 2.7.4.4
   ATP + UMP <-> ADP + UDP  (cytosol_0)
   Genes: kb|g.3379.peg.509

18. ATP:uridine 5'-phosphotransferase, EC 2.7.1.48
   ATP + Uridine <-> ADP + UMP  (cytosol_0)
   Genes: kb|g.3379.peg.1312

19. GTP:uridine 5'-phosphotransferase, EC 2.7.1.48
   GTP + Uridine <-> GDP + UMP  (cytosol_0)
   Genes: kb|g.3379.peg.1312

20. dATP:cytidine 5'-phosphotransferase, EC 2.7.1.48
   dATP + Cytidine <-> CMP + dADP  (cytosol_0)
   Genes: kb|g.3379.peg.1312

21. dUTP:cytidine 5'-phosphotransferase, EC 2.7.1.48
   dUTP + Cytidine <-> CMP + dUDP  (cytosol_0)
   Genes: kb|g.3379.peg.1312

22. ATP:dTMP phosphotransferase, EC 2.7.4.4, 2.7.4.9
   ATP + dUMP <-> ADP + dUDP  (cytosol_0)
   Genes: kb|g.3379.peg.509

23. dGTP:cytidine 5'-phosphotransferase, EC 2.7.1.48
   dGTP + Cytidine <-> CMP + dGDP  (cytosol_0)
   Genes: kb|g.3379.peg.1312

24. ATP:CMP phosphotransferase, EC 2.7.4.14, 2.7.4.25
   ATP + dCMP <-> ADP + dCDP  (cytosol_0)
   Genes: kb|g.3379.peg.1337

25. dCTP:cytidine 5'-phosphotransferase, EC 2.7.1.48
   dCTP + Cytidine <-> CMP + dCDP  (cytosol_0)
   Genes: kb|g.3379.peg.1312

26. dTTP:cytidine 5'-phosphotransferase, EC 2.7.1.48
   TTP + Cytidine <-> CMP + dTDP  (cytosol_0)
   Genes: kb|g.3379.peg.1312

27. Cytidine aminohydrolase, EC 3.5.4.5
   H2O + H+ + Cytidine -> NH3 + Uridine  (cytosol_0)
   Genes: kb|g.3379.peg.1001

28. UTP:ammonia ligase(ADP-forming), EC 6.3.4.2
   ATP + NH3 + UTP <-> ADP + Phosphate + CTP + 2 H+  (cytosol_0)
   Genes: kb|g.3379.peg.1299

29. Ribonucleotide reductase: CTP, EC 1.17.4.2
   CTP + trdrd -> H2O + dCTP + trdox  (cytosol_0)
   Genes: (kb|g.3379.peg.526) or (kb|g.3379.peg.1053) or (kb|g.3379.peg.1452)

30. TRDR, EC 1.6.4.5, 1.8.1.9
   NADPH + H+ + trdox <-> NADP + trdrd  (cytosol_0)
   Genes: (kb|g.3379.peg.1303) or (kb|g.3379.peg.1046)

31. Ribonucleotide reductase: UTP, EC 1.17.4.2
   UTP + trdrd -> H2O + dUTP + trdox  (cytosol_0)
   Genes: (kb|g.3379.peg.526) or (kb|g.3379.peg.1053) or (kb|g.3379.peg.1452)

32. dUTP nucleotidohydrolase, EC 3.6.1.19, 3.6.1.23
   H2O + dUTP -> PPi + dUMP  (cytosol_0)
   Genes: kb|g.3379.peg.569

33. ATP:deoxyuridine 5'-phosphotransferase, EC 2.7.1.21
   ATP + Deoxyuridine <-> ADP + dUMP  (cytosol_0)
   Genes: kb|g.3379.peg.50

34. 5'-nucleotidase (dUMP), EC 3.1.3.5
   H2O + dUMP -> Phosphate + H+ + Deoxyuridine  (cytosol_0)
   Genes: kb|g.3379.peg.1305

35. (S)-Dihydroorotate:oxygen oxidoreductase, EC 1.3.3.1, 1.3.98.1
   O2 + S-Dihydroorotate -> H2O2 + Orotate  (cytosol_0)
   Genes: (kb|g.3379.peg.1414) and (kb|g.3379.peg.1331)

36. Orotidine-5'-phosphate:pyrophosphate phosphoribosyltransferase, EC 2.4.2.10
   PRPP + Orotate -> PPi + Orotidylic acid  (cytosol_0)
   Genes: kb|g.3379.peg.908

37. Orotidine-5'-phosphate carboxy-lyase, EC 4.1.1.23
   H+ + Orotidylic acid -> CO2 + UMP  (cytosol_0)
   Genes: kb|g.3379.peg.215

38. ATP:CMP phosphotransferase, EC 2.7.4.14, 2.7.4.25
   ATP + CMP <-> ADP + CDP  (cytosol_0)
   Genes: kb|g.3379.peg.1337

39. 2',3'-Cyclic UMP 3'-nucleotidohydrolase, EC 3.1.4.16
   H2O + 2',3'-Cyclic UMP -> 3'-UMP  (cytosol_0)
   Genes: (kb|g.3379.peg.24) or (kb|g.3379.peg.825)

40. (S)-Dihydroorotate amidohydrolase, EC 3.5.2.3
   H2O + S-Dihydroorotate <-> H+ + N-Carbamoyl-L-aspartate  (cytosol_0)
   Genes: kb|g.3379.peg.1039

41. Deoxycytidine aminohydrolase, EC 3.5.4.14, 3.5.4.5
   H2O + H+ + Deoxycytidine -> NH3 + Deoxyuridine  (cytosol_0)
   Genes: kb|g.3379.peg.1001

42. Carbon-dioxide:L-glutamine amido-ligase (ADP-forming,, EC 6.3.5.5
   H2O + 2 ATP + L-Glutamine + H2CO3 -> 2 ADP + Phosphate + L-Glutamate + H+ + Carbamoylphosphate  (cytosol_0)
   Genes: unknown gene and (kb|g.3379.peg.575)

43. Carbamoyl-phosphate:L-aspartate carbamoyltransferase, EC 2.1.3.2
   L-Aspartate + Carbamoylphosphate -> Phosphate + 2 H+ + N-Carbamoyl-L-aspartate  (cytosol_0)
   Genes: (kb|g.3379.peg.1434) or (kb|g.3379.peg.1187)

44. dCMP aminohydrolase, EC 3.5.4.12
   H2O + H+ + dCMP -> NH3 + dUMP  (cytosol_0)
   Genes: kb|g.3379.peg.1286

45. UTP:cytidine 5'-phosphotransferase, EC 2.7.1.48
   UTP + Cytidine <-> UDP + CMP  (cytosol_0)
   Genes: kb|g.3379.peg.1312

46. ATP:cytidine 5'-phosphotransferase, EC 2.7.1.-, 2.7.1.213, 2.7.1.48
   ATP + Cytidine <-> ADP + CMP  (cytosol_0)
   Genes: kb|g.3379.peg.1312

47. UTP:ammonia ligase(ADP-forming), EC 6.3.4.2
   H2O + ATP + L-Glutamine + UTP -> ADP + Phosphate + L-Glutamate + CTP + 2 H+  (cytosol_0)
   Genes: kb|g.3379.peg.1299

Genes: kb|g.3379.peg.1312, kb|g.3379.peg.1434, kb|g.3379.peg.1187, kb|g.3379.peg.50, kb|g.3379.peg.215, kb|g.3379.peg.24, kb|g.3379.peg.825, kb|g.3379.peg.165, kb|g.3379.peg.569, kb|g.3379.peg.1001, kb|g.3379.peg.1337, kb|g.3379.peg.1299, kb|g.3379.peg.526, kb|g.3379.peg.1053, kb|g.3379.peg.1452, kb|g.3379.peg.91, kb|g.3379.peg.79, kb|g.3379.peg.9, kb|g.3379.peg.690, kb|g.3379.peg.371, kb|g.3379.peg.183, kb|g.3379.peg.1414, kb|g.3379.peg.1331, kb|g.3379.peg.1167, kb|g.3379.peg.1039, kb|g.3379.peg.1305, kb|g.3379.peg.575, kb|g.3379.peg.1286, kb|g.3379.peg.509, kb|g.3379.peg.1303, kb|g.3379.peg.1046, kb|g.3379.peg.908, kb|g.3379.peg.120

Subsystem: Pyrimidine metabolism